One subsystem of AGORA2 Staphylococcus epidermidis NIHLM008, a genome-scale metabolic model of Staphylococcus epidermidis NIHLM008, version 2.01: 23 reactions and 16 genes.

1. Carbamoyl-Phosphate Synthase (Glutamine-Hydrolysing), EC 6.3.5.5
   2 ATP + L-glutamine + H2O + Bicarbonate → 2 ADP + Carbamoyl phosphate + L-glutamate + 2 H+ + phosphate  (cytosol)
   Genes: 979217.3.619_1.peg or 979217.3.620_4.peg

2. aspartate carbamoyltransferase, EC 2.1.3.2
   L-aspartate + Carbamoyl phosphate → N-Carbamoyl-L-aspartate + H+ + phosphate  (cytosol)
   Genes: 979217.3.622_5.peg

3. Dihydroorotase, EC 3.5.2.3
   (S)-dihydroorotate + H2O ⇌ N-Carbamoyl-L-aspartate + H+  (cytosol)
   Genes: 979217.3.621_6.peg

4. CTP Synthase (Glutamine), EC 6.3.4.2
   ATP + L-glutamine + H2O + UTP → ADP + CTP + L-glutamate + 2 H+ + phosphate  (cytosol)
   Genes: 979217.3.2085_19.peg

5. dihydoorotic acid dehydrogenase (quinone8), EC 1.3.5.2
   (S)-dihydroorotate + Ubiquinone-8 → Orotate + Ubiquinol-8  (cytosol)
   Genes: 979217.3.1561_7.peg

6. Orotidine-5-phosphate pyrophosphate phosphoribosyltransferase, EC 2.4.2.10
   Orotate + 5-Phospho-alpha-D-ribose 1-diphosphate → Orotidine 5-phosphate + Diphosphate  (cytosol)
   Genes: 979217.3.617_13.peg

7. Orotidine-5-Phosphate Decarboxylase, EC 4.1.1.23
   H+ + Orotidine 5-phosphate → CO2 + UMP  (cytosol)
   Genes: 979217.3.618_14.peg

8. dihydroorotic acid (menaquinone-8), EC 1.3.5.2
   (S)-dihydroorotate + Menaquinone 8 → Menaquinol 8 + Orotate  (cytosol)
   Genes: 979217.3.1561_7.peg

9. Uridine Kinase (ATP:Uridine), EC 2.7.1.213, 2.7.1.48
   ATP + Uridine → ADP + H+ + UMP  (cytosol)
   Genes: HMPREF9977_RS10135 or udk

10. cytidine kinase (dCTP:Cytidine), EC 2.7.1.48
   Cytidine + dCTP → CMP + dCDP + H+  (cytosol)
   Genes: HMPREF9977_RS10135

11. cytidine kinase (dUTP:Cytidine), EC 2.7.1.48
   Cytidine + dUTP → CMP + dUDP + H+  (cytosol)
   Genes: HMPREF9977_RS10135

12. cytidine kinase (dATP:Cytidine), EC 2.7.1.48
   Cytidine + dATP → CMP + dADP + H+  (cytosol)
   Genes: HMPREF9977_RS10135

13. cytidine kinase (dGTP:Cytidine), EC 2.7.1.48
   Cytidine + dGTP → CMP + dGDP + H+  (cytosol)
   Genes: HMPREF9977_RS10135

14. cytidine kinase (dTTP:Cytidine), EC 2.7.1.48
   Cytidine + dTTP → CMP + dTDP + H+  (cytosol)
   Genes: HMPREF9977_RS10135

15. uridine kinase (GTP:Uridine), EC 2.7.1.48
   GTP + Uridine → GDP + H+ + UMP  (cytosol)
   Genes: HMPREF9977_RS10135 or udk

16. uridine kinase (ITP:Uridine), EC 2.7.1.48
   ITP(3-) + Uridine → H+ + IDP(3-) + UMP  (cytosol)
   Genes: HMPREF9977_RS10135 or udk

17. uridine kinase (UTP:Uridine), EC 2.7.1.48
   Uridine + UTP → H+ + UDP + UMP  (cytosol)
   Genes: HMPREF9977_RS10135

18. uridine kinase (dCTP:Uridine), EC 2.7.1.48
   dCTP + Uridine → dCDP + H+ + UMP  (cytosol)
   Genes: HMPREF9977_RS10135

19. uridine kinase (dUTP:Uridine), EC 2.7.1.48
   dUTP + Uridine → dUDP + H+ + UMP  (cytosol)
   Genes: HMPREF9977_RS10135

20. uridine kinase (dATP:Uridine), EC 2.7.1.48
   dATP + Uridine → dADP + H+ + UMP  (cytosol)
   Genes: HMPREF9977_RS10135

21. uridine kinase (dGTP:Uridine), EC 2.7.1.48
   dGTP + Uridine → dGDP + H+ + UMP  (cytosol)
   Genes: HMPREF9977_RS10135

22. uridine kinase (dTTP:Uridine), EC 2.7.1.48
   dTTP + Uridine → dTDP + H+ + UMP  (cytosol)
   Genes: HMPREF9977_RS10135

23. yUMP synthetase, EC 4.2.1.70
   alpha-D-Ribose 5-phosphate + uracil ⇌ H2O + Pseudouridine 5-phosphate  (cytosol)
   Genes: ((WP_002502433.1 or HMPREF9977_RS08495) and HMPREF9977_RS05115) or (unknown gene and HMPREF9977_RS10765 and unknown gene and HMPREF9977_RS09575 and HMPREF9977_RS08135 and unknown gene)

Subsystem: Pyrimidine synthesis